Cardiolipin Biosynthesis CL(12:0/13:0/22:0/25:0) (SMP0616449)

Organism: Rattus norvegicus
Category: Metabolite Pathway / Metabolic
Propagated by homology from SMP0189649

Description
Cardiolipin (CL) is an important component of the inner mitochondrial membrane where it constitutes about 20% of the total lipid composition. It is essential for the optimal function of numerous enzymes that are involved in mitochondrial energy metabolism (Wikipedia). Cardiolipin biosynthesis occurs mainly in the mitochondria, but there also exists an alternative synthesis route for CDP-diacylglycerol that takes place in the endoplasmic reticulum. This second route may supplement this pathway. All membrane-localized enzymes are coloured dark green in the image. First, dihydroxyacetone phosphate (or glycerone phosphate) from glycolysis is used by the cytosolic enzyme glycerol-3-phosphate dehydrogenase [NAD(+)] to synthesize sn-glycerol 3-phosphate. Second, the mitochondrial outer membrane enzyme glycerol-3-phosphate acyltransferase esterifies an acyl-group to the sn-1 position of sn-glycerol 3-phosphate to form 1-acyl-sn-glycerol 3-phosphate (lysophosphatidic acid or LPA). Third, the enzyme 1-acyl-sn-glycerol-3-phosphate acyltransferase converts LPA into phosphatidic acid (PA or 1,2-diacyl-sn-glycerol 3-phosphate) by esterifying an acyl-group to the sn-2 position of the glycerol backbone. PA is then transferred to the inner mitochondrial membrane to continue cardiolipin synthesis. Fourth, magnesium-dependent phosphatidate cytidylyltransferase catalyzes the conversion of PA into CDP-diacylglycerol. Fifth, CDP-diacylglycerol--glycerol-3-phosphate 3-phosphatidyltransferase synthesizes phosphatidylglycerophosphate (PGP). Sixth, phosphatidylglycerophosphatase and protein-tyrosine phosphatase dephosphorylates PGP to form phosphatidylglycerol (PG). Last, cardiolipin synthase catalyzes the synthesis of cardiolipin by transferring a phosphatidyl group from a second CDP-diacylglycerol to PG. It requires a divalent metal cation cofactor.

References
PMID 15057822, PMID 22673903, PMID 15489334, PMID 15632090